2-Acyl-sn-glycero-3-phosphoethanolamine (N-C14:0) metabolism (SMP0704677)

Organism: Burkholderia sp. 383
Category: Metabolite Pathway / Metabolic
Propagated by homology from SMP0653515

Summary
The metabolism of 1-Acyl-sn-glycero-3-phosphoethanolamine compounds represents a tightly coordinated sequence of biosynthetic and degradative processes that connect lipid metabolism with central carbon pathways such as glycolysis. The pathway typically begins with the formation of glycerol 3-phosphate, generated through the NADPH-dependent reduction of dihydroxyacetone phosphate (DHAP) by glycerol-3-phosphate dehydrogenase, linking the lipid pathway to glycolytic intermediates. This glycerol 3-phosphate then serves as a foundational scaffold for phospholipid biosynthesis. In the first acylation step, glycerol-3-phosphate acyltransferase transfers an acyl group from a corresponding acyl-CoA (such as lauroyl-, myristoyl-, or palmitoyl-CoA) to the sn-1 position, producing a lysophosphatidic acid (LysoPA) species. A second acyl chain, typically unsaturated, is added at the sn-2 position by 1-acylglycerol-3-phosphate O-acyltransferase, forming a fully acylated phosphatidic acid (PA). This PA is then activated by CDP-diglyceride synthetase using cytidine triphosphate (CTP) to yield CDP-diacylglycerol (CDP-DG), a key intermediate in the biosynthesis of phospholipids. Through the action of phosphatidylserine synthase, L-serine is incorporated to form phosphatidylserine (PS), which is subsequently decarboxylated by phosphatidylserine decarboxylase to produce phosphatidylethanolamine (PE). This PE can then undergo N-acylation of its ethanolamine headgroup, catalyzed by phospholipase A1, which transfers an additional acyl group (often saturated) from an acyl-CoA to form 1-Acyl-sn-glycero-3-phosphoethanolamine (N-acyl-PE). At this point, the N-acyl-PE molecule may function as a membrane-associated signaling or structural lipid. However, it can also be routed back into central metabolism. Glycerophosphoryl diester phosphodiesterase hydrolyzes the compound to yield 1-acyl-sn-glycerol 3-phosphate, ethanolamine, and a proton. The liberated ethanolamine is further catabolized by ethanolamine ammonia-lyase, which converts it into acetaldehyde and ammonia. Acetaldehyde is then oxidized by acetaldehyde dehydrogenase in the presence of NAD⁺ and Coenzyme A to form acetyl-CoA, a core metabolic intermediate that feeds directly into the TCA cycle or glycolysis via the acetyl-CoA.